AGORA2 Escherichia coli KTE39: Lysine metabolism
Organism: Escherichia coli KTE39
21 reactions and 25 genes.

- N2-Acetyl-L-aminoadipyl-delta-phosphate + NADPH → N2-Acetyl-L-aminoadipate semialdehyde + NADP+ + phosphate in the cytosol. Lysine biosynthesis AAA pathway 2/AcetylCoA to Lysine, encoded by WP_001289179.1 or WG9_RS03730 or WP_000799949.1.
- H2O + Lysopine + NADP+ ⇌ H+ + L-lysine + NADPH + Pyruvate in the cytosol. N2-(D-1-carboxylethyl)-L-lysine:NADP+ oxidoreductase (L-lysine-forming), encoded by WG9_RS19450 or WP_001304841.1.
- L-lysine ⇌ (3S)-3,6-Diaminohexanoate in the cytosol. Lysine 2,3-aminomutase (EC 5.4.3.2), encoded by WG9_RS23490.
- H+ + L-lysine → 1,5-Diaminopentane + CO2 in the cytosol. lysine decarboxylase (EC 4.1.1.18), encoded by (WP_000978663.1 or WP_001295380.1) or WG9_RS23565 or WG9_RS21050.
- 1,5-Diaminopentane + 2-Oxoglutarate → L-glutamate + H2O + H+ + Piperideine in the cytosol. Cadaverine aminotranferase, no gene assigned.
- 5-Aminopentanoate + 2-Oxoglutarate ⇌ L-glutamate + 5-Oxopentanoate in the cytosol. 5-aminopentanoate:2-oxoglutarate aminotransferase (EC 2.6.1.48), no gene assigned.
- 2-Oxoglutarate + N-Succinyl-LL-2,6-diaminoheptanedioate ⇌ L-glutamate + N-Succinyl-2-L-amino-6-oxoheptanedioate in the cytosol. succinyldiaminopimelate transaminase (EC 2.6.1.17), encoded by 1169356.3.4244_8.peg.
- H2O + NAD+ + 5-Oxopentanoate ⇌ Glutarate + 2 H+ + NADH in the cytosol. glutarate-semialdehyde:NAD+ oxidoreductase (EC 1.2.1.20), no gene assigned.
- ATP + CoA + Glutarate → ADP + glutaryl-CoA(5-) + phosphate in the cytosol. glutaryl-CoA synthetase (EC 6.2.1.6), no gene assigned.
- 2 H2O + NAD+ + Piperideine → 5-Aminopentanoate + H+ + NADH in the cytosol. Piperideine dehydrogenase (EC 1.5.1), no gene assigned.
- L-lysine ⇌ D-lysine in the cytosol. Lysine racemase, encoded by WG9_RS01415 or WG9_RS09235.
- D-lysine ⇌ 2,5-Diaminohexanoate in the cytosol. D-2,6-Diaminohexanoic acid 5,6-aminomutase, encoded by WP_000045295.1.
- L-Aspartate 4-semialdehyde + Pyruvate ⇌ 4-hydroxy-tetrahydrodipicolinate + H2O + H+ in the cytosol. 4-hydroxy-tetrahydrodipicolinate synthase, encoded by 1169356.3.1229.peg or 1169356.3.3254.peg.
- 4-hydroxy-tetrahydrodipicolinate + H+ + NADH ⇌ H2O + NAD+ + 2,3,4,5-Tetrahydrodipicolinate in the cytosol. 4-hydroxy-tetrahydrodipicolinate reductase, encoded by 1169356.3.534.peg.
- H2O + Succinyl-CoA + 2,3,4,5-Tetrahydrodipicolinate → CoA + N-Succinyl-2-L-amino-6-oxoheptanedioate in the cytosol. tetrahydrodipicolinate succinylase (EC 2.3.1.117), encoded by 1169356.3.681.peg.
- H2O + N6-Acetyl-LL-2,6-diaminoheptanedioate ⇌ LL-2,6-Diaminoheptanedioate + Acetate in the cytosol. N-acetyl-L,L-diaminopimelate deacetylase (EC 3.5.1.47), encoded by 1169356.3.4760_17.peg.
- LL-2,6-Diaminoheptanedioate ⇌ meso-2,6-Diaminoheptanedioate in the cytosol. diaminopimelate epimerase (EC 5.1.1.7), encoded by WP_001160646.1 or WG9_RS01690.
- meso-2,6-Diaminoheptanedioate + H+ → CO2 + L-lysine in the cytosol. diaminopimelate decarboxylase (EC 4.1.1.20), encoded by 1169356.3.2955_21.peg or 1169356.3.4775_22.peg.
- S-Adenosyl-L-methionine + Peptidyl-L-lysine → Protein N6-Methyl-L-Lysine + S-Adenosyl-L-homocysteine in the cytosol. HMR 6975 (EC 2.1.1.43), encoded by WG9_RS09750.
- Protein N6-Methyl-L-Lysine + S-Adenosyl-L-methionine → Protein N6,N6-dimethyl-L-lysine + S-Adenosyl-L-homocysteine in the cytosol. S-Adenosyl-L-Methionine:Cytochrome-C-L-Lysine N6-Methyltransferase (EC 2.1.1.43), encoded by WG9_RS09750.
- H2O + N-Succinyl-LL-2,6-diaminoheptanedioate → LL-2,6-Diaminoheptanedioate + Succinate in the cytosol. succinyl-diaminopimelate desuccinylase (EC 3.5.1.18), encoded by 1169356.3.3247.peg.

Genes: 1169356.3.534.peg, 1169356.3.1229.peg, 1169356.3.3254.peg, WP_001289179.1, WG9_RS03730, WP_000799949.1, WG9_RS19450, WP_001304841.1, WP_000045295.1, 1169356.3.4760_17.peg, 1169356.3.2955_21.peg, 1169356.3.4775_22.peg, WP_001160646.1, WG9_RS01690, WG9_RS09750, WG9_RS23490, WP_000978663.1, WP_001295380.1, WG9_RS23565, WG9_RS21050, WG9_RS01415, WG9_RS09235, 1169356.3.3247.peg, 1169356.3.4244_8.peg, 1169356.3.681.peg